Folate metabolism in Bacillus subtilis subsp natto BEST195
Subsystem of AGORA2 Bacillus subtilis subsp natto BEST195, a genome-scale metabolic model of Bacillus subtilis subsp natto BEST195, version 2.01. It holds 24 reactions and 22 genes.

1. 4-amino-4-deoxychorismate synthase (ADCS), EC 2.6.1.85
   chorismate + L-glutamine -> 4-amino-4-deoxychorismate + L-glutamate  (cytosol)
   Genes: 645657.3.77_22.peg or 645657.3.78_21.peg
   MetaNetX MNXR30623

2. 4-aminobenzoate synthase (ADCL), EC 4.1.3.38
   4-amino-4-deoxychorismate -> 4-Aminobenzoate + H+ + Pyruvate  (cytosol)
   Genes: 645657.3.79.peg
   MetaNetX MNXR467

3. dihydropteroate synthase (DHPS), EC 2.5.1.15
   2-Amino-4-hydroxy-6-hydroxymethyl-7,8-dihydropteridine + 4-Aminobenzoate -> Dihydropteroate + H2O  (cytosol)
   Genes: BSNT_RS00455
   MetaNetX MNXR1587

4. dihydrofolate synthase (DHFS), EC 6.3.2.12
   ATP + Dihydropteroate + L-glutamate -> ADP + 7,8-Dihydrofolate + H+ + phosphate  (cytosol)
   Genes: 645657.3.3711_11_19.peg
   MetaNetX MNXR32670

5. dihydrofolate reductase (DHFOR2), EC 1.5.1.3
   7,8-Dihydrofolate + NADP+ <-> Folate + NADPH  (cytosol)
   Genes: BSNT_RS11160
   MetaNetX MNXR2269

6. Dihydrofolate Reductase (DHFR), EC 1.5.1.3
   7,8-Dihydrofolate + H+ + NADPH <-> NADP+ + 5,6,7,8-Tetrahydrofolate  (cytosol)
   Genes: 645657.3.1001_12.peg or 645657.3.3094_12.peg or 645657.3.602_12.peg
   Rhea 15012; KEGG R00939; MetaNetX MNXR97401

7. TetrahydrofolateL-glutamate gamma-ligase (ADP-forming) (FPGS_tm), EC 6.3.2.17
   ATP + L-glutamate + 5,6,7,8-Tetrahydrofolate -> ADP + H+ + phosphate + Tetrahydrofolyl-[Glu](2)  (cytosol)
   Genes: 645657.3.3711_11_19.peg
   MetaNetX MNXR82872

8. dihydropteroate synthase (FOLD3), EC 2.5.1.15
   2-Amino-4-hydroxy-6-hydroxymethyl-7,8-dihydropteridine diphosphate + 4-Aminobenzoate -> Dihydropteroate + Diphosphate  (cytosol)
   Genes: 645657.3.80.peg
   MetaNetX MNXR69004

9. Folylpolyglutamate Synthetase (10Fthf) (FPGS7), EC 6.3.2.17
   10-Formyltetrahydrofolate + ATP + 4 L-glutamate -> 10-formyltetrahydrofolate-[Glu](5) + ADP + 3 H2O + H+ + phosphate  (cytosol)
   Genes: BSNT_RS14245 and BSNT_RS14245
   MetaNetX MNXR81305

10. alkaline phosphatase (Dihydroneopterin) (AKP1), EC 3.1.3.1
   7,8-dihydroneopterin 3-triphosphate(4-) + 3 H2O -> Dihydroneopterin + 2 H+ + 3 phosphate  (cytosol)
   Genes: BSNT_RS03290 or BSNT_RS05330
   MetaNetX MNXR603

11. dihydroneopterin aldolase (DHNPA), EC 4.1.2.25
   Dihydroneopterin -> 2-Amino-4-hydroxy-6-hydroxymethyl-7,8-dihydropteridine + glycolaldehyde  (cytosol)
   Genes: 645657.3.81_7.peg
   MetaNetX MNXR1567

12. 2-amino-4-hydroxy-6-hydroxymethyldihydropteridine diphosphokinase (HPPK), EC 2.7.6.3
   2-Amino-4-hydroxy-6-hydroxymethyl-7,8-dihydropteridine + ATP -> 2-Amino-4-hydroxy-6-hydroxymethyl-7,8-dihydropteridine diphosphate + AMP + H+  (cytosol)
   Genes: 645657.3.3195_1.peg or 645657.3.82.peg
   MetaNetX MNXR55638

13. Meso-diaminopimelate D-dehydrogenase (DAPMDH), EC 1.4.1.16
   meso-2,6-Diaminoheptanedioate + H2O + NADP+ <-> H+ + L-2-Amino-6-oxopimelate + NADPH + Ammonium  (cytosol)
   Genes: 645657.3.3258.peg
   MetaNetX MNXR93769

14. Dihydroneopterin triphosphate pyrophosphatase (DNTPPA), EC 3.6.1.-
   7,8-dihydroneopterin 3-triphosphate(4-) + H2O -> Dihydroneopterin monophosphate + H+ + Diphosphate  (cytosol)
   MetaNetX MNXR1717

15. Dihydroneopterin monophosphate dephosphorylase (DNMPPA), EC 3.6.1.-
   Dihydroneopterin monophosphate + H2O -> Dihydroneopterin + phosphate  (cytosol)
   MetaNetX MNXR1716

16. 5-Formethyltetrahydrofolate Cyclo-Ligase (FTHFCL), EC 6.3.3.2
   5-formyltetrahydrofolate(2-) + ATP -> ADP + 5,10-Methenyltetrahydrofolate + phosphate  (cytosol)
   Genes: BSNT_RS12870
   Rhea 10491; KEGG R02301; MetaNetX MNXR99668

17. Methenyltetrahydrofolate Cyclohydrolase (MTHFC), EC 3.5.4.9
   H2O + 5,10-Methenyltetrahydrofolate <-> 10-Formyltetrahydrofolate + H+  (cytosol)
   Genes: BSNT_RS12555 and BSNT_RS12555
   Rhea 23703; KEGG R01655; MetaNetX MNXR101748

18. formyltetrahydrofolate deformylase (FTHFD), EC 3.5.1.10
   10-Formyltetrahydrofolate + H2O -> Formate + H+ + 5,6,7,8-Tetrahydrofolate  (cytosol)
   Genes: BSNT_RS07385
   MetaNetX MNXR2317

19. Methylenetetrahydrofolate Dehydrogenase (NADP) (MTHFD), EC 1.5.1.5
   5,10-Methylenetetrahydrofolate + NADP+ <-> 5,10-Methenyltetrahydrofolate + NADPH  (cytosol)
   Genes: BSNT_RS12555 and BSNT_RS12555
   Rhea 22815; KEGG R01220; MetaNetX MNXR101749

20. methylenetetrahydrofolate reductase NADPH2 (METFR), EC 1.5.1.20
   5-Methyltetrahydrofolate + NADP+ <-> 2 H+ + 5,10-Methylenetetrahydrofolate + NADPH  (cytosol)
   Genes: BSNT_RS06115
   MetaNetX MNXR3645

21. GTP 7, 8-8, 9-Dihydrolase (r0120), EC 3.5.4.16
   GTP + H2O -> Formamidopyrimidine nucleoside triphosphate  (cytosol)
   Genes: BSNT_RS11655
   MetaNetX MNXR2834

22. Formamidopyrimidine Nucleoside Triphosphate 7, 8-8, 9-Dihydrolase (r0775), EC 3.5.4.16
   Formamidopyrimidine nucleoside triphosphate + H2O -> 2,5-Diaminopyrimidine nucleoside triphosphate + Formate + H+  (cytosol)
   Genes: BSNT_RS11655
   MetaNetX MNXR85297

23. GTP 7, 8-8, 9-Dihydrolase (r0777), EC 3.5.4.16
   2,5-Diaminopyrimidine nucleoside triphosphate -> 2,5-Diamino-6-(5-triphosphoryl-3,4-trihydroxy-2-oxopentyl)- amino-4-oxopyrimidine  (cytosol)
   Genes: BSNT_RS11655
   MetaNetX MNXR74388

24. 2-Amino-4-Hydroxy-6- (Erythro-1, 2, 3-Trihydroxypropyl) Dihydropteridine Triphosphate 7, 8-8, 9-Dihydrolase (r0708), EC 3.5.4.16
   7,8-dihydroneopterin 3-triphosphate(4-) + H2O -> 2,5-Diamino-6-(5-triphosphoryl-3,4-trihydroxy-2-oxopentyl)- amino-4-oxopyrimidine  (cytosol)
   Genes: BSNT_RS11655
   MetaNetX MNXR74304